Pentose phosphate pathway in Haliscomenobacter hydrossis DSM 1100
Subsystem of KBase model GCF_000212735.1, a genome-scale metabolic model of Haliscomenobacter hydrossis DSM 1100. It holds 16 reactions and 23 genes.
The model file names no subsystems; reactions are grouped by the subsystem or pathway that their identifiers have in BiGG, VMH, KEGG or MetaCyc, so a group may be only a fragment of its pathway.

1. ATP:D-ribose 5-phosphotransferase (rxn00772_c0), EC 2.7.1.15
   ATP + D-Ribose <-> ADP + H+ + ribose-5-phosphate  (cytosol)
   Genes: HALHY_RS26005 and HALHY_RS10170

2. D-ribose-5-phosphate aldose-ketose-isomerase (rxn00777_c0), EC 5.3.1.6
   ribose-5-phosphate <-> D-Ribulose5-phosphate  (cytosol)
   Genes: HALHY_RS13340 and HALHY_RS15355

3. D-Ribulose-5-phosphate 3-epimerase (rxn01116_c0), EC 5.1.3.1
   D-Ribulose5-phosphate <-> D-Xylulose5-phosphate  (cytosol)
   Genes: HALHY_RS09250

4. Sedoheptulose-7-phosphate:D-glyceraldehyde-3-phosphate glycolaldehyde transferase (rxn01200_c0), EC 2.2.1.1
   Glyceraldehyde3-phosphate + Sedoheptulose7-phosphate <-> ribose-5-phosphate + D-Xylulose5-phosphate  (cytosol)
   Genes: HALHY_RS01705

5. ATP:D-ribose-5-phosphate diphosphotransferase (rxn00770_c0), EC 2.7.6.1
   ATP + ribose-5-phosphate <-> AMP + H+ + PRPP  (cytosol)
   Genes: HALHY_RS20880

6. 2-deoxy-D-ribose-5-phosphate acetaldehyde-lyase (D-glyceraldehyde-3-phosphate-forming) (rxn00784_c0), EC 4.1.2.4
   deoxyribose-5-phosphate <-> Acetaldehyde + Glyceraldehyde3-phosphate  (cytosol)
   Genes: HALHY_RS14620

7. 2-dehydro-3-deoxy-D-gluconate-6-phosphate D-glyceraldehyde-3-phosphate-lyase (rxn03884_c0), EC 4.1.2.-, 4.1.2.14
   2-Keto-3-deoxy-6-phosphogluconate <-> Pyruvate + Glyceraldehyde3-phosphate  (cytosol)
   Genes: HALHY_RS22070

8. sedoheptulose-7-phosphate:D-glyceraldehyde-3-phosphate glyceronetransferase (rxn01333_c0), EC 2.2.1.2
   Glyceraldehyde3-phosphate + Sedoheptulose7-phosphate <-> D-fructose-6-phosphate + D-Erythrose4-phosphate  (cytosol)
   Genes: HALHY_RS01490

9. Deoxyribokinase (rxn01987_c0), EC 2.7.1.15
   ADP + H+ + deoxyribose-5-phosphate <-> ATP + Thyminose  (cytosol)
   Genes: HALHY_RS26005 and HALHY_RS10170

10. beta-D-Glucose-6-phosphate:NADP+ 1-oxoreductase (rxn01975_c0), EC 1.1.1.49
   NADP + beta-D-Glucose 6-phosphate <-> NADPH + H+ + 6-phospho-D-glucono-1-5-lactone  (cytosol)
   Genes: HALHY_RS13345

11. 6-Phospho-D-glucono-1,5-lactone lactonohydrolase (rxn01476_c0), EC 3.1.1.31
   H2O + 6-phospho-D-glucono-1-5-lactone -> H+ + 6-Phospho-D-gluconate  (cytosol)
   Genes: HALHY_RS13325 and HALHY_RS18430 and HALHY_RS09750

12. 6-Phospho-D-gluconate:NADP+ 2-oxidoreductase (decarboxylating) (rxn01115_c0), EC 1.1.1.351, 1.1.1.44
   NADP + 6-Phospho-D-gluconate -> NADPH + CO2 + D-Ribulose5-phosphate  (cytosol)
   Genes: HALHY_RS13335

13. ATP:D-Gluconate 6-phosphotransferase (rxn01275_c0), EC 2.7.1.12
   ATP + GLCN <-> ADP + H+ + 6-Phospho-D-gluconate  (cytosol)
   Genes: HALHY_RS07405 and HALHY_RS07385

14. D-Glucono-1,5-lactone lactonohydrolase (rxn01107_c0), EC 3.1.1.17
   H2O + Gluconolactone -> H+ + GLCN  (cytosol)
   Genes: HALHY_RS03625 and HALHY_RS03630 and HALHY_RS06515

15. D-gluconate hydro-lyase (2-dehydro-3-deoxy-D-gluconate-forming) (rxn01121_c0), EC 4.2.1.140, 4.2.1.39
   GLCN -> H2O + 2-keto-3-deoxygluconate  (cytosol)
   Genes: HALHY_RS18595 and HALHY_RS03615

16. ATP:2-dehydro-3-deoxy-D-gluconate 6-phosphotransferase (rxn01123_c0), EC 2.7.1.178, 2.7.1.45
   ATP + 2-keto-3-deoxygluconate <-> ADP + H+ + 2-Keto-3-deoxy-6-phosphogluconate  (cytosol)
   Genes: HALHY_RS22065